iIA409_La_W_Cu_mxalafor_bd_faeii_unbd (mkulyashov/20ZR_CS_GSM_model_mSystems): Purine and Pyrimidine Biosynthesis
Organism: an organism or community that the file does not name
19 reactions and 17 genes.
The model file names no subsystems; reactions are grouped by the subsystem or pathway that their identifiers have in BiGG, VMH, KEGG or MetaCyc, so a group may be only a fragment of its pathway.

- L-aspartate + carbamoyl-phosphate -> H+ + phosphate + N-carbamoyl-L-aspartate in the cytosol. aspartate carbamoyltransferase (EC 2.1.3.2), encoded by MEALZ_3886.
- H2O + ATP + UTP + L-glutamine -> 2 H+ + ADP + phosphate + L-glutamate + CTP in the cytosol. ctp synthase (glutamine) (EC 6.3.4.2), encoded by MEALZ_1460.
- H2O + 5-phospho-alpha-D-ribose 1-diphosphate + L-glutamine -> diphosphate + L-glutamate + 5-phospho-beta-D-ribosyl-amine in the cytosol. glutamine phosphoribosyldiphosphate amidotransferase (EC 2.4.2.14), encoded by MEALZ_1489.
- ATP + glycine + 5-phospho-beta-D-ribosyl-amine -> H+ + ADP + phosphate + 5-phospho-ribosyl-glycineamide in the cytosol. phosphoribosylglycinamide synthase (EC 6.3.4.13), encoded by MEALZ_2306.
- 10-formyl-tetrahydrofolate + 5-phospho-ribosyl-glycineamide -> H+ + tetrahydrofolate + 5'-phosphoribosyl-N-formylglycineamide in the cytosol. phosphoribosylglycinamide formyltransferase (EC 2.1.2.2), encoded by MEALZ_1356.
- H2O + ATP + L-glutamine + 5'-phosphoribosyl-N-formylglycineamide -> H+ + ADP + phosphate + L-glutamate + 5-phosphoribosyl-N-formylglycineamidine in the cytosol. phosphoribosylformylglycinamidine synthase (EC 6.3.5.3), encoded by MEALZ_1778.
- ATP + bicarbonate + 5-amino-1-(5-phospho-D-ribosyl)imidazole -> 2 H+ + ADP + phosphate + N5-carboxyaminoimidazole ribonucleotide in the cytosol. phosphoribosylaminoimidazole carboxylase (EC 6.3.4.18), encoded by MEALZ_1364 and MEALZ_1365.
- N5-carboxyaminoimidazole ribonucleotide -> 5-amino-1-(5-phospho-D-ribosyl)imidazole-4-carboxylate in the cytosol. carboxyaminoimidazole ribonucleotide mutase (EC 5.4.99.18), no gene assigned.
- ATP + L-aspartate + 5-amino-1-(5-phospho-D-ribosyl)imidazole-4-carboxylate -> H+ + ADP + phosphate + 5'-phosphoribosyl-4-(N-succinocarboxamide)-5-aminoimidazole in the cytosol. phosphoribosylaminoimidazole-succinocarboxamide synthase (EC 6.3.2.6), encoded by MEALZ_0128.
- 5'-phosphoribosyl-4-(N-succinocarboxamide)-5-aminoimidazole -> fumarate + aminoimidazole carboxamide ribonucleotide in the cytosol. adenylosuccinate lyase (EC 4.3.2.2), encoded by MEALZ_2596.
- 10-formyl-tetrahydrofolate + aminoimidazole carboxamide ribonucleotide -> tetrahydrofolate + phosphoribosyl-formamido-carboxamide in the cytosol. phosphoribosylaminoimidazolecarboxamide formyltransferase (EC 2.1.2.3), encoded by MEALZ_2305.
- phosphoribosyl-formamido-carboxamide -> H2O + IMP in the cytosol. imp cyclohydrolase (EC 2.1.2.3, 3.5.4.10), encoded by MEALZ_2305.
- L-aspartate + IMP + GTP -> 2 H+ + phosphate + GDP + adenylo-succinate in the cytosol. adenylosuccinate synthetase (EC 6.3.4.4), encoded by MEALZ_3058.
- adenylo-succinate -> AMP + fumarate in the cytosol. adenylsuccinate lyase (EC 4.3.2.2), encoded by MEALZ_2596.
- fumarate + dihydro-L-orotate -> orotate + succinate in the cytosol. (s)-dihydroorotate:fumarate oxidoreductase (EC 1.3.98.1), encoded by MEALZ_0603.
- 5-phospho-alpha-D-ribose 1-diphosphate + orotate -> diphosphate + orotidine-5'-phosphate in the cytosol. orotate phosphoribosyltransferase (EC 2.4.2.10), encoded by MEALZ_0156.
- H+ + orotidine-5'-phosphate -> CO2 + UMP in the cytosol. orotidine-5'-phosphate decarboxylase (EC 4.1.1.23), encoded by MEALZ_0565.
- H2O + NAD+ + IMP -> H+ + NADH + XMP in the cytosol. imp dehydrogenase (EC 1.1.1.205), encoded by MEALZ_0101.
- H2O + ATP + L-glutamine + XMP -> 2 H+ + AMP + diphosphate + L-glutamate + GMP in the cytosol. gmp synthase (EC 6.3.5.2), encoded by MEALZ_0102.